One subsystem of AGORA2 Streptococcus agalactiae BSU248, a genome-scale metabolic model of Streptococcus agalactiae BSU248, version 2.01: 4 reactions and 6 genes.

reaction | equation | compartment | EC | gene rule | PMID
Retinol Dehydrogenase (All-Trans) | NAD+ + All-trans-Retinol <=> H+ + NADH + All-trans-Retinal | cytosol | 1.1.1.1, 1.1.1.105 | SAG0095_RS120995 or SAG0095_RS120990 or QOR44_RS07990 [WP_001200719.1] | -
Retinol Isomerase (11-Cis) | All-trans-Retinol <=> 11-cis-retinol | cytosol | 5.2.1.7 | tpiA [WP_000087883.1] | -
Long-Chain-Alcohol O-Fatty-Acyltransferase | Palmitoyl-CoA (n-C16:0CoA) + 11-cis-retinol <=> 11-Cis-Retinyl-Palmitate + CoA | cytosol | 2.3.1.75, 2.3.1.76, 2.3.1.135 | WP_032455489.1 or SAG0095_RS111570 | -
Acyl-CoA:retinol O-acyltransferase | Acyl coenzyme A + All-trans-Retinol <=> Retinyl Ester + CoA + H+ | cytosol | - | WP_032455489.1 or SAG0095_RS111570 | -

Genes: WP_032455489.1, SAG0095_RS111570, SAG0095_RS120995, SAG0095_RS120990, QOR44_RS07990, tpiA

Subsystem: Vitamin A metabolism